KB18 (AGStecher/OMM12-Resource): GDP-glucose biosynthesis
Organism: Acutalibacter muris
8 reactions and 2 genes.

- D-Glucose + ATP => H+ + ADP + D-glucose-6-phosphate in the cytosol. ATP:D-glucose 6-phosphotransferase (EC 2.7.1.1, 2.7.1.2), no gene assigned. KEGG R00299; MetaNetX MNXR100612.
- Glucose-1-phosphate <=> D-glucose-6-phosphate in the cytosol. alpha-D-Glucose 1-phosphate 1,6-phosphomutase (EC 5.4.2.2, 2.7.5.1), encoded by QQR28532_1. KEGG R08639; MetaNetX MNXR102548.
- Ribose 1-phosphate <=> ribose-5-phosphate in the cytosol. D-Ribose 1,5-phosphomutase (EC 5.4.2.7, 2.7.5.6), encoded by QQR28532_1 or QQR30629_1. MetaNetX MNXR106810.
- beta-D-Glucose + ATP => H+ + ADP + beta-D-Glucose 6-phosphate in the cytosol. ATP:beta-D-glucose 6-phosphotransferase (EC 2.7.1.1, 2.7.1.2), no gene assigned. KEGG R01600; MetaNetX MNXR107081.
- Glucose-1-phosphate <=> beta-D-Glucose 6-phosphate in the cytosol. alpha-D-glucose 1,6-phosphomutase (EC 5.4.2.2, 2.7.5.1), encoded by QQR28532_1.
- alpha-D-Hexose 1-phosphate <=> alpha-D-Hexose 6-phosphate in the cytosol. alpha-D-Hexose 1-phosphate 1,6-phosphomutase (EC 5.4.2.2, 2.7.5.1), encoded by QQR28532_1. KEGG R03319; MetaNetX MNXR108091.
- Ribose 1-phosphate <=> alpha-D-Ribose 5-phosphate in the cytosol. D-Ribose 1,5-phosphomutase (EC 5.4.2.7, 2.7.5.6), encoded by QQR28532_1 or QQR30629_1.
- ATP + ALPHA-D-GLUCOSE => H+ + ADP + 6-O-phosphonato-alpha-D-glucopyranose in the cytosol. ATP:alpha-D-glucose 6-phosphotransferase (EC 2.7.1.1, 2.7.1.2), no gene assigned.